One subsystem of 2015_04_30_model (marichards/methanococcus), a genome-scale metabolic model of an organism or community that the file does not name: 8 reactions and 4 genes.
The model file names no subsystems; reactions are grouped by the subsystem or pathway that their identifiers have in BiGG, VMH, KEGG or MetaCyc, so a group may be only a fragment of its pathway.

- H2O + GTP → Formamidopyrimidine_nucleoside_triphosphate in the cytosol. GTP 7,8-8,9-dihydrolase (EC 3.5.4.16), encoded by mmp0034.
- H2O + Formamidopyrimidine_nucleoside_triphosphate ⇌ H + 2_5-Diaminopyrimidine_nucleoside_triphosphate + Formate in the cytosol. Formamidopyrimidine nucleoside triphosphate 7,8-8,9-dihydrolase (EC 3.5.4.16), encoded by mmp0034.
- 2_5-Diaminopyrimidine_nucleoside_triphosphate ⇌ 2_5-Diamino-6-5'-triphosphoryl-3'_4'-trihydroxy-2'-oxopentyl-_amino-4-oxopyrimidine in the cytosol. GTP 7,8-8,9-dihydrolase (EC 3.5.4.16, 6.-.-.-), encoded by mmp0034.
- 2_5-Diamino-6-5'-triphosphoryl-3'_4'-trihydroxy-2'-oxopentyl-_amino-4-oxopyrimidine → H2O + 7_8-Dihydroneopterin_3'-triphosphate in the cytosol. 2-Amino-4-hydroxy-6-(erythro-1,2,3-trihydroxypropyl) (EC 3.5.4.16), encoded by mmp0034.
- L-Glutamine + Chorismate ⇌ L-Glutamate + ADC in the cytosol. chorismate:L-glutamine aminotransferase (EC 2.6.1.85), encoded by mmp1005.
- H2O + Dihydroneopterin_phosphate ⇌ H + Phosphate + Dihydroneopterin in the cytosol. Dihydroneopterin monophosphate dephosphorylase (EC 3.6.1.-), no gene assigned.
- Dihydroneopterin ⇌ 6-hydroxymethyl_dihydropterin + Glycolaldehyde in the cytosol. Dihydroneopterin aldolase (EC 4.1.2.25), encoded by mmp0243.
- ATP + 6-hydroxymethyl_dihydropterin ⇌ AMP + 2-Amino-4-hydroxy-6-hydroxymethyl-7-8-dihydropteridinediphosphate in the cytosol. ATP:2-amino-4-hydroxy-6-hydroxymethyl-7,8-dihydropteridine (EC 2.7.6.3), encoded by mmp0579.

Subsystem: Folate biosynthesis